# Biosynthesis of cofactors - Pseudomonas sp. RU47
KEGG pathway psru01240
Organism: Pseudomonas sp. RU47 (Prokaryotes > Bacteria > other Gammaproteobacteria > Pseudomonas)
The steps and any description are KEGG's general ones. This genome's genes are matched to them by orthology.
Only part of this genome's gene assignments is listed here.
Class: Pathway map

## Pimeloyl-ACP biosynthesis, BioC-BioH pathway, malonyl-ACP => pimeloyl-ACP (module M00572, complete in this genome)
1. Malonyl-[acyl-carrier protein] => Malonyl-[acp] methyl ester. S-Adenosyl-L-methionine + Malonyl-[acyl-carrier protein] <=> S-Adenosyl-L-homocysteine + Malonyl-[acp] methyl ester (R09543, EC 2.1.1.197). Catalysed by malonyl-CoA O-methyltransferase: bioC (CCX46_27400).
2. Malonyl-[acp] methyl ester => 3-Ketoglutaryl-[acp] methyl ester. Malonyl-[acp] methyl ester + Malonyl-[acyl-carrier protein] <=> 3-Ketoglutaryl-[acp] methyl ester + CO2 + Acyl-carrier protein (R10115, EC 2.3.1.41). Catalysed by 3-oxoacyl-[acyl-carrier-protein] synthase I: CCX46_21995.
3. 3-Ketoglutaryl-[acp] methyl ester => 3-Hydroxyglutaryl-[acp] methyl ester. 3-Ketoglutaryl-[acp] methyl ester + NADPH + H+ <=> 3-Hydroxyglutaryl-[acp] methyl ester + NADP+ (R10116, EC 1.1.1.100). Catalysed by 3-oxoacyl-[acyl-carrier protein] reductase: CCX46_13835, fabG (CCX46_21680).
4. 3-Hydroxyglutaryl-[acp] methyl ester => Enoylglutaryl-[acp] methyl ester. Reaction R10117.
5. Enoylglutaryl-[acp] methyl ester => Glutaryl-[acp] methyl ester. Reaction R10118.
6. Glutaryl-[acp] methyl ester => 3-Ketopimeloyl-[acp] methyl ester. Glutaryl-[acp] methyl ester + Malonyl-[acyl-carrier protein] <=> 3-Ketopimeloyl-[acp] methyl ester + CO2 + Acyl-carrier protein (R10119, EC 2.3.1.41). Catalysed by 3-oxoacyl-[acyl-carrier-protein] synthase I: CCX46_21995.
7. 3-Ketopimeloyl-[acp] methyl ester => 3-Hydroxypimeloyl-[acp] methyl ester. 3-Ketopimeloyl-[acp] methyl ester + NADPH + H+ <=> 3-Hydroxypimeloyl-[acp] methyl ester + NADP+ (R10120, EC 1.1.1.100). Catalysed by 3-oxoacyl-[acyl-carrier protein] reductase: CCX46_13835, fabG.
8. 3-Hydroxypimeloyl-[acp] methyl ester => Enoylpimeloyl-[acp] methyl ester. Reaction R10121.
9. Enoylpimeloyl-[acp] methyl ester => Pimeloyl-[acyl-carrier protein] methyl ester. Reaction R10122.
10. Pimeloyl-[acyl-carrier protein] methyl ester => Pimeloyl-[acyl-carrier protein]. Reaction R09725.

## Biotin biosynthesis, pimeloyl-ACP/CoA => biotin (module M00123, complete in this genome)
1. Pimeloyl-[acyl-carrier protein] => 8-Amino-7-oxononanoate. Pimeloyl-[acyl-carrier protein] + L-Alanine <=> 8-Amino-7-oxononanoate + Acyl-carrier protein + CO2 (R10124, EC 2.3.1.47). Catalysed by 8-amino-7-oxononanoate synthase: bioF (CCX46_27410).
2. New starting compound: Pimeloyl-CoA => 8-Amino-7-oxononanoate. Pimeloyl-CoA + L-Alanine <=> 8-Amino-7-oxononanoate + CoA + CO2 (R03210, EC 2.3.1.47). Catalysed by 8-amino-7-oxononanoate synthase: bioF.
3. 8-Amino-7-oxononanoate => 7,8-Diaminononanoate. Reaction R03231.
4. 7,8-Diaminononanoate => Dethiobiotin. ATP + 7,8-Diaminononanoate + CO2 <=> ADP + Orthophosphate + Dethiobiotin (R03182, EC 6.3.3.3). Catalysed by dethiobiotin synthetase: bioD (CCX46_27395).
5. Dethiobiotin => Biotin. Dethiobiotin + Sulfur donor + 2 S-Adenosyl-L-methionine + 2 e- + 2 H+ <=> Biotin + 2 L-Methionine + 2 5'-Deoxyadenosine (R01078, EC 2.8.1.6). Catalysed by biotin synthase: bioB (CCX46_27415).

## Pyridoxal phosphate biosynthesis, erythrose-4P => pyridoxal-P (module M00124, complete in this genome)
1. D-Erythrose 4-phosphate <=> 4-Phospho-D-erythronate. D-Erythrose 4-phosphate + NAD+ + H2O <=> 4-Phospho-D-erythronate + NADH + H+ (R01825, EC 1.2.1.72). Catalysed by D-erythrose 4-phosphate dehydrogenase: epd (CCX46_27855).
2. 4-Phospho-D-erythronate <=> 2-Oxo-3-hydroxy-4-phosphobutanoate. Reaction R04210.
3. 2-Oxo-3-hydroxy-4-phosphobutanoate <=> O-Phospho-4-hydroxy-L-threonine. Reaction R05085.
4. O-Phospho-4-hydroxy-L-threonine => 2-Amino-3-oxo-4-phosphonooxybutyrate. O-Phospho-4-hydroxy-L-threonine + NAD+ <=> 2-Amino-3-oxo-4-phosphonooxybutyrate + NADH + H+ (R05681, EC 1.1.1.262). Catalysed by 4-hydroxythreonine-4-phosphate dehydrogenase: pdxA (CCX46_27185).
5. 2-Amino-3-oxo-4-phosphonooxybutyrate => 3-Amino-2-oxopropyl phosphate. 2-Amino-3-oxo-4-phosphonooxybutyrate <=> 3-Amino-2-oxopropyl phosphate + CO2 (R07406, EC 1.1.1.262). Catalysed by 4-hydroxythreonine-4-phosphate dehydrogenase: pdxA.
6. 3-Amino-2-oxopropyl phosphate => Pyridoxine phosphate. Reaction R05838.
7. Pyridoxine phosphate => Pyridoxal phosphate. Pyridoxine phosphate + Oxygen <=> Hydrogen peroxide + Pyridoxal phosphate (R00278, EC 1.4.3.5). Catalysed by pyridoxamine 5'-phosphate oxidase: pdxH (CCX46_06325).

## Lipoic acid biosynthesis, plants and bacteria, octanoyl-ACP => dihydrolipoyl-E2/H (module M00881, complete in this genome)
1. Octanoyl-[acp] => [Lipoyl-carrier protein E2]-N6-octanoyl-L-lysine. Reaction R12427.
2. [Lipoyl-carrier protein E2]-N6-octanoyl-L-lysine => Enzyme N6-(dihydrolipoyl)lysine. [Lipoyl-carrier protein E2]-N6-octanoyl-L-lysine + [Fe-S] cluster scaffold protein carrying a [4Fe-4S]2+ cluster + 2 S-Adenosyl-L-methionine + 2 Reduced [2Fe-2S] ferredoxin + 8 H+ <=> Enzyme N6-(dihydrolipoyl)lysine + [Fe-S] cluster scaffold protein + 2 Hydrogen sulfide + 4 Fe2+ + 2 L-Methionine + 2 5'-Deoxyadenosine + 2 Oxidized [2Fe-2S] ferredoxin (R12423, EC 2.8.1.8). Catalysed by lipoyl synthase: lipA (CCX46_26235).
3. From the substrate of step 1: Octanoyl-[acp] => [Glycine cleavage system H]-N6-octanoyl-L-lysine. Reaction R12428.
4. [Glycine cleavage system H]-N6-octanoyl-L-lysine => Dihydrolipoylprotein. [Glycine cleavage system H]-N6-octanoyl-L-lysine + [Fe-S] cluster scaffold protein carrying a [4Fe-4S]2+ cluster + 2 S-Adenosyl-L-methionine + 2 Reduced [2Fe-2S] ferredoxin + 8 H+ <=> Dihydrolipoylprotein + [Fe-S] cluster scaffold protein + 2 Hydrogen sulfide + 4 Fe2+ + 2 L-Methionine + 2 5'-Deoxyadenosine + 2 Oxidized [2Fe-2S] ferredoxin (R12424, EC 2.8.1.8). Catalysed by lipoyl synthase: lipA.

## Pyrimidine ribonucleotide biosynthesis, UMP => UDP/UTP,CDP/CTP (module M00052, partly present)
1. UMP <=> UDP. Reaction R00158.
2. UDP <=> UTP. ATP + UDP <=> ADP + UTP (R00156, EC 2.7.4.6). Catalysed by nucleoside-diphosphate kinase: CCX46_24245.
3. UTP => CTP. ATP + UTP + Ammonia <=> ADP + Orthophosphate + CTP (R00571, EC 6.3.4.2). Catalysed by CTP synthase: pyrG (CCX46_05715). Alternatively: ATP + UTP + L-Glutamine + H2O <=> ADP + Orthophosphate + CTP + L-Glutamate (R00573, EC 6.3.4.2). Catalysed by CTP synthase: pyrG.
4. CTP <=> CDP. ATP + CDP <=> ADP + CTP (R00570, EC 2.7.4.6). Catalysed by nucleoside-diphosphate kinase: CCX46_24245.

## Further reactions
* Uroporphyrinogen III => Precorrin 2. 2 S-Adenosyl-L-methionine + Uroporphyrinogen III <=> 2 S-Adenosyl-L-homocysteine + Precorrin 2 (R03194, EC 2.1.1.107). Catalysed by uroporphyrin-III C-methyltransferase / precorrin-2 dehydrogenase / sirohydrochlorin ferrochelatase: cobA (CCX46_18665); uroporphyrin-III C-methyltransferase: cobA (CCX46_09415); uroporphyrin-III C-methyltransferase: CCX46_28915.
* Precorrin 2 => Sirohydrochlorin. Precorrin 2 + NAD+ <=> Sirohydrochlorin + NADH + H+ (R03947, EC 1.3.1.76). Catalysed by uroporphyrin-III C-methyltransferase / precorrin-2 dehydrogenase / sirohydrochlorin ferrochelatase: cobA.
* Cobalt-sirohydrochlorin => Cobalt-factor III. Cobalt-sirohydrochlorin + S-Adenosyl-L-methionine <=> Cobalt-factor III + S-Adenosyl-L-homocysteine (R05808, EC 2.1.1.151). Catalysed by precorrin-2/cobalt-factor-2 C20-methyltransferase: CCX46_03080.
* Cobalt-factor III => Cobalt-precorrin 4. S-Adenosyl-L-methionine + Cobalt-factor III + Reduced acceptor <=> S-Adenosyl-L-homocysteine + Cobalt-precorrin 4 + Acceptor (R11580, EC 2.1.1.272). Catalysed by cobalt-precorrin 5A hydrolase / cobalt-factor III methyltransferase / precorrin-3B C17-methyltransferase: cobJ (CCX46_03085).
* Cobalt-precorrin 4 => Cobalt-precorrin 5A. Cobalt-precorrin 4 + S-Adenosyl-L-methionine <=> Cobalt-precorrin 5A + S-Adenosyl-L-homocysteine (R05810, EC 2.1.1.271). Catalysed by precorrin-4/cobalt-precorrin-4 C11-methyltransferase: cobM (CCX46_12885).
* Cobalt-precorrin 5A => Cobalt-precorrin 5B. Cobalt-precorrin 5A + H2O <=> Cobalt-precorrin 5B + Acetaldehyde (R07772, EC 3.7.1.12). Catalysed by cobalt-precorrin 5A hydrolase / cobalt-factor III methyltransferase / precorrin-3B C17-methyltransferase: cobJ.
* 1,4-Dihydroxy-2-naphthoyl-CoA => 1,4-Dihydroxy-2-naphthoate. 1,4-Dihydroxy-2-naphthoyl-CoA + H2O <=> 1,4-Dihydroxy-2-naphthoate + CoA (R07262, EC 3.1.2.28). Catalysed by 1,4-dihydroxy-2-naphthoyl-CoA hydrolase: CCX46_21950.
* Precorrin 2 => Precorrin 3A. S-Adenosyl-L-methionine + Precorrin 2 <=> S-Adenosyl-L-homocysteine + Precorrin 3A + H+ (R03948, EC 2.1.1.130). Catalysed by precorrin-2/cobalt-factor-2 C20-methyltransferase: CCX46_03080.
* Precorrin 3A => Precorrin 3B. Precorrin 3A + Oxygen + NADH + H+ <=> Precorrin 3B + NAD+ + H2O (R05217, EC 1.14.13.83). Catalysed by precorrin-3B synthase: cobG (CCX46_03070).
* Precorrin 3B => Precorrin 4. S-Adenosyl-L-methionine + Precorrin 3B <=> S-Adenosyl-L-homocysteine + Precorrin 4 (R05180, EC 2.1.1.131). Catalysed by cobalt-precorrin 5A hydrolase / cobalt-factor III methyltransferase / precorrin-3B C17-methyltransferase: cobJ.
* Precorrin 4 => Precorrin 5. S-Adenosyl-L-methionine + Precorrin 4 <=> S-Adenosyl-L-homocysteine + Precorrin 5 (R05181, EC 2.1.1.133). Catalysed by precorrin-4/cobalt-precorrin-4 C11-methyltransferase: cobM.
* 5-Aminolevulinate => Porphobilinogen. 2 5-Aminolevulinate <=> Porphobilinogen + 2 H2O (R00036, EC 4.2.1.24). Catalysed by porphobilinogen synthase: CCX46_28820.
* Coproporphyrinogen III => Protoporphyrinogen IX. Coproporphyrinogen III + 2 S-Adenosyl-L-methionine <=> Protoporphyrinogen IX + 2 CO2 + 2 L-Methionine + 2 5'-Deoxyadenosine (R06895, EC 1.3.98.3). Catalysed by oxygen-independent coproporphyrinogen III oxidase: hemN (CCX46_09605).
* GTP => 2,5-Diamino-6-(5-phospho-D-ribosylamino)pyrimidin-4(3H)-one. GTP + 4 H2O <=> Formate + 2,5-Diamino-6-(5-phospho-D-ribosylamino)pyrimidin-4(3H)-one + 2 Orthophosphate (R00425, EC 3.5.4.25). Catalysed by GTP cyclohydrolase II: ribA (CCX46_26505); 3,4-dihydroxy 2-butanone 4-phosphate synthase / GTP cyclohydrolase II: CCX46_12240.
* 2,5-Diamino-6-(5-phospho-D-ribosylamino)pyrimidin-4(3H)-one => 5-Amino-6-(5'-phosphoribosylamino)uracil. 2,5-Diamino-6-(5-phospho-D-ribosylamino)pyrimidin-4(3H)-one + H2O <=> 5-Amino-6-(5'-phosphoribosylamino)uracil + Ammonia (R03459, EC 3.5.4.26). Catalysed by diaminohydroxyphosphoribosylaminopyrimidine deaminase / 5-amino-6-(5-phosphoribosylamino)uracil reductase: ribD (CCX46_26545).
* 5-Amino-6-(5'-phosphoribosylamino)uracil => 5-Amino-6-(5'-phospho-D-ribitylamino)uracil. 5-Amino-6-(5'-phospho-D-ribitylamino)uracil + NADP+ <=> 5-Amino-6-(5'-phosphoribosylamino)uracil + NADPH + H+ (R03458, EC 1.1.1.193). Catalysed by diaminohydroxyphosphoribosylaminopyrimidine deaminase / 5-amino-6-(5-phosphoribosylamino)uracil reductase: ribD.
* D-Ribulose 5-phosphate => L-3,4-Dihydroxybutan-2-one 4-phosphate. D-Ribulose 5-phosphate <=> L-3,4-Dihydroxybutan-2-one 4-phosphate + Formate (R07281, EC 4.1.99.12). Catalysed by 3,4-dihydroxy 2-butanone 4-phosphate synthase / GTP cyclohydrolase II: CCX46_12240.
* Thiamin monophosphate => Thiamin diphosphate. ATP + Thiamin monophosphate <=> ADP + Thiamin diphosphate (R00617, EC 2.7.4.16). Catalysed by thiamine-monophosphate kinase: thiL (CCX46_26520).
* Chorismate <=> 4-Hydroxybenzoate. 4-Hydroxybenzoate + Pyruvate <=> Chorismate (R01302, EC 4.1.3.40). Catalysed by chorismate lyase: CCX46_29510.
* Cob(II)yrinate a,c diamide => Adenosyl cobyrinate a,c diamide. 2 ATP + 2 Cob(II)yrinate a,c diamide + [Reduced NADPH---hemoprotein reductase] <=> 2 Triphosphate + 2 Adenosyl cobyrinate a,c diamide + [Oxidized NADPH---hemoprotein reductase] (R12184, EC 2.5.1.17). Catalysed by cob(I)alamin adenosyltransferase: cobO (CCX46_08415).
* Dimethylbenzimidazole => N1-(5-Phospho-alpha-D-ribosyl)-5,6-dimethylbenzimidazole. Nicotinate D-ribonucleotide + Dimethylbenzimidazole <=> Nicotinate + N1-(5-Phospho-alpha-D-ribosyl)-5,6-dimethylbenzimidazole + H+ (R04148, EC 2.4.2.21). Catalysed by nicotinate-nucleotide--dimethylbenzimidazole phosphoribosyltransferase: cobT (CCX46_08450).
* Quinolinate => Nicotinate D-ribonucleotide. Nicotinate D-ribonucleotide + Diphosphate + CO2 <=> Quinolinate + 5-Phospho-alpha-D-ribose 1-diphosphate (R03348, EC 2.4.2.19). Catalysed by nicotinate-nucleotide pyrophosphorylase (carboxylating): CCX46_03980.
* Nicotinate D-ribonucleotide => Deamino-NAD+. ATP + Nicotinate D-ribonucleotide <=> Diphosphate + Deamino-NAD+ (R03005, EC 2.7.7.18). Catalysed by nicotinate-nucleotide adenylyltransferase: CCX46_26285.
* Glycine => Iminoglycine. Glycine + Oxygen <=> Iminoglycine + Hydrogen peroxide (R07463, EC 1.4.3.19). Catalysed by glycine oxidase: thiO (CCX46_25620).
* Sirohydrochlorin => Siroheme. Siroheme + 2 H+ <=> Fe2+ + Sirohydrochlorin (R02864, EC 4.99.1.4). Catalysed by uroporphyrin-III C-methyltransferase / precorrin-2 dehydrogenase / sirohydrochlorin ferrochelatase: cobA.
* 7,8-Dihydroneopterin => 6-(Hydroxymethyl)-7,8-dihydropterin. 7,8-Dihydroneopterin <=> Glycolaldehyde + 6-(Hydroxymethyl)-7,8-dihydropterin (R03504, EC 4.1.2.25). Catalysed by 7,8-dihydroneopterin aldolase/epimerase/oxygenase: folB (CCX46_27235).
* 6-(Hydroxymethyl)-7,8-dihydropterin => Dihydropteroate. 6-(Hydroxymethyl)-7,8-dihydropterin + 4-Aminobenzoate <=> Dihydropteroate + H2O (R03066, EC 2.5.1.15). Catalysed by dihydropteroate synthase: folP (CCX46_03905).
* 6-Hydroxymethyl-7,8-dihydropterin diphosphate => Dihydropteroate. 6-Hydroxymethyl-7,8-dihydropterin diphosphate + 4-Aminobenzoate <=> Diphosphate + Dihydropteroate (R03067, EC 2.5.1.15). Catalysed by dihydropteroate synthase: folP.
* D-Glucose 1-phosphate => UDP-glucose. UTP + D-Glucose 1-phosphate <=> Diphosphate + UDP-glucose (R00289, EC 2.7.7.9). Catalysed by UTP--glucose-1-phosphate uridylyltransferase: galU (CCX46_13245), galU (CCX46_20070).
* 3-Methyl-2-oxobutanoic acid => 2-Dehydropantoate. 5,10-Methylenetetrahydrofolate + 3-Methyl-2-oxobutanoic acid + H2O <=> Tetrahydrofolate + 2-Dehydropantoate (R01226, EC 2.1.2.11). Catalysed by 3-methyl-2-oxobutanoate hydroxymethyltransferase: panB (CCX46_25445).
* L-Glutamine => Carbamoyl phosphate. 2 ATP + L-Glutamine + HCO3- + H2O <=> 2 ADP + Orthophosphate + L-Glutamate + Carbamoyl phosphate (R00575, EC 6.3.5.5). Catalysed by carbamoyl-phosphate synthase large subunit: carB (CCX46_03875).
* N-Carbamoyl-L-aspartate => (S)-Dihydroorotate. (S)-Dihydroorotate + H2O <=> N-Carbamoyl-L-aspartate (R01993, EC 3.5.2.3). Catalysed by dihydroorotase: CCX46_29815.
* Orotidine 5'-phosphate => UMP. Orotidine 5'-phosphate <=> UMP + CO2 (R00965, EC 4.1.1.23). Catalysed by orotidine-5'-phosphate decarboxylase: pyrF (CCX46_21905).
* (R)-Pantoate + beta-Alanine => Pantothenate. ATP + (R)-Pantoate + beta-Alanine <=> AMP + Diphosphate + Pantothenate (R02473, EC 6.3.2.1). Catalysed by pantoate--beta-alanine ligase: CCX46_25450.
* (8S)-3',8-Cyclo-7,8-dihydroguanosine 5'-triphosphate => Precursor Z. (8S)-3',8-Cyclo-7,8-dihydroguanosine 5'-triphosphate + H2O <=> Precursor Z + Diphosphate (R11372, EC 4.6.1.17). Catalysed by cyclic pyranopterin monophosphate synthase: moaC (CCX46_04910), moaC (CCX46_17875).
* Molybdopterin => Adenylated molybdopterin. ATP + Molybdopterin <=> Diphosphate + Adenylated molybdopterin (R09726, EC 2.7.7.75). Catalysed by molybdopterin adenylyltransferase: moaB (CCX46_17860), moaB (CCX46_20745).
* 8-Amino-7-(carboxyamino)nonanoate => Dethiobiotin. 8-Amino-7-(carboxyamino)nonanoate + ATP <=> Dethiobiotin + ADP + Orthophosphate (R12934, EC 6.3.3.3). Catalysed by dethiobiotin synthetase: bioD.
* ADP => ATP. ATP + NDP <=> ADP + Nucleoside triphosphate (R00331, EC 2.7.4.6). Catalysed by nucleoside-diphosphate kinase: CCX46_24245.
* Tetrahydrofolate => 5,10-Methylenetetrahydrofolate. 5,10-Methylenetetrahydrofolate + Glycine + H2O <=> Tetrahydrofolate + L-Serine (R00945, EC 2.1.2.1). Catalysed by glycine hydroxymethyltransferase: glyA (CCX46_07645), glyA (CCX46_25805), glyA (CCX46_27580).
* L-Glutamate => gamma-L-Glutamyl-L-cysteine. ATP + L-Glutamate + L-Cysteine <=> ADP + Orthophosphate + gamma-L-Glutamyl-L-cysteine (R00894, EC 6.3.2.2). Catalysed by glutamate---cysteine ligase: CCX46_01235.
* 7,8-Dihydroneopterin 3'-triphosphate => 7,8-Dihydroneopterin. 7,8-Dihydroneopterin 3'-triphosphate + 3 H2O <=> 7,8-Dihydroneopterin + 3 Orthophosphate (R04620, EC 3.1.3.1). Catalysed by alkaline phosphatase D: CCX46_02320.
* Chorismate => 4-Amino-4-deoxychorismate. Chorismate + L-Glutamine <=> 4-Amino-4-deoxychorismate + L-Glutamate (R01716, EC 2.6.1.85). Catalysed by para-aminobenzoate synthetase component I: pabB (CCX46_09310).
* Phylloquinone => Phylloquinol. Phylloquinone + NADH + H+ <=> Phylloquinol + NAD+ (R03816, EC 1.6.5.2). Catalysed by NAD(P)H dehydrogenase (quinone): wrbA (CCX46_22075).
* Heme O => Heme A. Heme O + H2O + 2 Acceptor <=> Heme A + 2 Reduced acceptor (R07412, EC 1.17.99.9). Catalysed by heme a synthase: CCX46_00380.
* GTP => 7,8-Dihydroneopterin 3'-triphosphate. GTP + H2O <=> 7,8-Dihydroneopterin 3'-triphosphate + Formate (R00424, EC 3.5.4.16). Catalysed by GTP cyclohydrolase IA: folE (CCX46_04520), folE (CCX46_08825).
* 7,8-Dihydroneopterin 3'-triphosphate => 6-Pyruvoyltetrahydropterin. 7,8-Dihydroneopterin 3'-triphosphate <=> 6-Pyruvoyltetrahydropterin + Triphosphate (R04286, EC 4.2.3.12). Catalysed by 6-pyruvoyltetrahydropterin/6-carboxytetrahydropterin synthase: queD (CCX46_19765).
* Menaquinone => Menaquinol. Menaquinone + H+ + NADH <=> Menaquinol + NAD+ (R02964, EC 1.6.5.2). Catalysed by NAD(P)H dehydrogenase (quinone): wrbA.
* UDP-glucuronate <=> UDP-D-galacturonate (R01385, EC 5.1.3.6). Catalysed by UDP-glucuronate 4-epimerase: CCX46_14450.
* Enzyme N6-(dihydrolipoyl)lysine <=> Enzyme N6-(lipoyl)lysine. Enzyme N6-(dihydrolipoyl)lysine + NAD+ <=> Enzyme N6-(lipoyl)lysine + NADH + H+ (R07618, EC 1.8.1.4). Catalysed by dihydrolipoyl dehydrogenase: lpdA (CCX46_08285), lpdA (CCX46_18225), lpdA (CCX46_29870).
* Nicotinate => Nicotinate D-ribonucleotide. Nicotinate D-ribonucleotide + Diphosphate + ADP + Orthophosphate <=> Nicotinate + 5-Phospho-alpha-D-ribose 1-diphosphate + ATP + H2O + H+ (R01724, EC 6.3.4.21). Catalysed by nicotinate phosphoribosyltransferase: pncB (CCX46_02800).
* Cob(I)alamin => Cobamide coenzyme. ATP + Cob(I)alamin <=> Triphosphate + Cobamide coenzyme (R01492, EC 2.5.1.17). Catalysed by cob(I)alamin adenosyltransferase: cobO.
* Reduced FMN => Dimethylbenzimidazole. Reduced FMN + Oxygen <=> Dimethylbenzimidazole + D-Erythrose 4-phosphate + H2O (R09083, EC 1.13.11.79). Catalysed by 5,6-dimethylbenzimidazole synthase: bluB (CCX46_08425).

## Other genes on the map
* folK (CCX46_25440): 2-amino-4-hydroxy-6-hydroxymethyldihydropteridine diphosphokinase [K00950; EC 2.7.6.3]
* folK (CCX46_27230): 2-amino-4-hydroxy-6-hydroxymethyldihydropteridine diphosphokinase [K00950; EC 2.7.6.3]

## Modules complete in this genome
* Riboflavin biosynthesis, plants and bacteria, GTP => riboflavin/FMN/FAD (M00125)
* Adenine ribonucleotide biosynthesis, IMP => ADP,ATP (M00049)
* Ubiquinone biosynthesis, prokaryotes, chorismate (+ polyprenyl-PP) => ubiquinol (M00117)
* Pantothenate biosynthesis, valine/L-aspartate => pantothenate (M00119)
* Heme biosynthesis, plants and bacteria, glutamate => heme (M00121)
* Cobalamin biosynthesis, cobyrinate a,c-diamide => cobalamin (M00122)
* Biotin biosynthesis, pimeloyl-ACP/CoA => biotin (M00123)
* Pyridoxal phosphate biosynthesis, erythrose-4P => pyridoxal-P (M00124)
* Pimeloyl-ACP biosynthesis, BioC-BioH pathway, malonyl-ACP => pimeloyl-ACP (M00572)
* Lipoic acid biosynthesis, plants and bacteria, octanoyl-ACP => dihydrolipoyl-E2/H (M00881)
